Selenocompound metabolism in Bacillus coagulans 36D1
Subsystem of Path2Models BMID000000141811, a genome-scale metabolic model of Bacillus coagulans 36D1. It holds 11 reactions and 17 genes.
The model assigns no subsystems; reactions are grouped by the KEGG pathway of their KEGG reaction, so a group may be only a fragment of its pathway. Arrows are two-way because the pipeline did not curate directions.

- 2 H(+) + 3 H2O + 3 NADP(+) + hydrogen selenide ⇌ 5 H(+) + selenous acid + 3 NADPH in the intracellular. Hydrogen selenide:NADP+ oxidoreductase (EC 1.8.1.2, 1.8.1.9), encoded by Bcoa_0446 or Bcoa_1019 or Bcoa_2297 or Bcoa_2939 or Bcoa_3209. KEGG R03596.
- H2O + ATP + hydrogen selenide ⇌ H(+) + selenophosphate + AMP + phosphate in the intracellular. ATP:selenide, water phosphotransferase (EC 2.7.9.3), encoded by Bcoa_3060 or MetaCyc_GH5A_3025_MONOMER. KEGG R03595.
- H(+) + L-alanine zwitterion + an oxidized electron acceptor + hydrogen selenide ⇌ AH2 + L-selenocysteine zwitterion in the intracellular. L-selenocysteine selenide-lyase (L-alanine-forming) (EC 4.4.1.16), encoded by Bcoa_2277 or MetaCyc_GH5A_2246_MONOMER. KEGG R03599.
- H(+) + O-phosphonato-L-homoserine(2-) + L-selenocysteine zwitterion ⇌ H(+) + L-selenocystathionine + phosphate in the intracellular. O-phosphorylhomoserine:selenocysteine Se-(3-amino-3-carboxypropyl)transferase (EC 2.5.1.-, 2.5.1.48), encoded by Bcoa_0683. KEGG R04944.
- H(+) + L-selenocystathionine + succinate(2-) ⇌ L-selenocysteine zwitterion + O-succinyl-L-homoserinate(1-) in the intracellular. O4-succinyl-L-homoserine:L-selenocysteine Se-(3-amino-3-carboxypropyl)transferase (EC 2.5.1.48), encoded by Bcoa_0683. KEGG R04946.
- 2 H(+) + NH4(+) + pyruvate + selenohomocysteine ⇌ 2 H(+) + L-selenocystathionine + H2O in the intracellular. Selenocystathionine L-homocysteine-lyase (deaminating) (EC 4.4.1.8), encoded by Bcoa_0682 or Bcoa_0976 or Bcoa_1961. KEGG R04941.
- 2 H(+) + selenic acid + ATP ⇌ 2 H(+) + diphosphate(3-) + adenosine 5'-phosphoselenate in the intracellular. ATP:selenate adenylyltransferase (EC 2.7.7.4), encoded by Bcoa_1127. KEGG R04929.
- diphosphate(3-) + AMP + Sem-tRNA(Met) ⇌ L-selenomethionine + ATP + tRNA(Met) in the intracellular. Selenomethionine:tRNAMet ligase (AMP-forming) (EC 6.1.1.10), encoded by Bcoa_1262. KEGG R04773.
- 5 H(+) + L-selenomethionine + tetrahydropteroyltri-L-glutamate(4-) ⇌ 5 H(+) + selenohomocysteine + 5-methyltetrahydropteroyltri-L-glutamate(4-) in the intracellular. 5-methyltetrahydropteroyltri-L-glutamate:L-selenohomocysteine Se-methyltransferase (EC 2.1.1.13, 2.1.1.14), encoded by Bcoa_0889 or Bcoa_1696. KEGG R09365.
- H2O + Se-methyl-L-selenocysteine zwitterion ⇌ NH4(+) + pyruvate + methylselenol in the intracellular. Se-methyl-L-selenocysteine methaneselenol-lyase (deaminating; pyruvate-forming) (EC 4.4.1.16), encoded by Bcoa_2277. KEGG R09366.
- 2 H2O + 2 NADP(+) + methylselenol ⇌ 2 H(+) + Methylselenic acid + 2 NADPH in the intracellular. methaneselenol:NADP+ oxidoreductase (EC 1.8.1.9), encoded by Bcoa_0446 or Bcoa_1019 or Bcoa_2297 or Bcoa_2939 or Bcoa_3209. KEGG R09372.